Clostridium_innocuum_HFG2 (aitorres2/Analysis-of-Metabolic-Interactions-in-a-Synthetic-Consortium-Including-Butyrogenic-Gut-Microbes): UMP biosynthesis I
Organism: [Clostridium] innocuum
9 reactions and 11 genes.

- H2O + L-Glutamine → NH3 + L-Glutamate in the cytosol. L-Glutamine amidohydrolase (EC 6.3.5.5, 2.7.2.9), encoded by ((contig_5_85193_81993 or contig_5_92579_89373) and (contig_5_86265_85210 or contig_5_93654_92584) and contig_58_94568_96121) or contig_11_145840_144155.
- H2O + 2 ATP + L-Glutamine + H2CO3 → Phosphate + 2 H+ + 2 ADP + L-Glutamate + Carbamoylphosphate in the cytosol. hydrogen-carbonate:L-glutamine amido-ligase (ADP-forming, carbamate-phosphorylating) (EC 6.3.5.5, 2.7.2.9), encoded by (contig_5_85193_81993 or contig_5_92579_89373) and (contig_5_86265_85210 or contig_5_93654_92584).
- L-Aspartate + Carbamoylphosphate ⇌ Phosphate + H+ + N-Carbamoyl-L-aspartate in the cytosol. Carbamoyl-phosphate:L-aspartate carbamoyltransferase (EC 2.1.3.2), encoded by contig_5_95859_95005.
- H2O + S-Dihydroorotate ⇌ H+ + N-Carbamoyl-L-aspartate in the cytosol. (S)-Dihydroorotate amidohydrolase (EC 3.5.2.3), encoded by contig_5_94943_93663.
- NH3 + 2 ATP + H2CO3 → Phosphate + 2 H+ + 2 ADP + Carbamoylphosphate in the cytosol. rxn07456 (EC 6.3.5.5, 2.7.2.9), encoded by (contig_5_85193_81993 or contig_5_92579_89373) and (contig_5_86265_85210 or contig_5_93654_92584).
- S-Dihydroorotate + Ubiquinone-8 → Orotate + Ubiquinol-8 in the cytosol. (S)-dihydroorotate:quinone oxidoreductase (EC 1.3.98.1, 1.3.3.1), encoded by contig_5_88619_87720.
- PRPP + Orotate → PPi + H+ + Orotidylic acid in the cytosol. Orotidine-5'-phosphate:diphosphate phospho-alpha-D-ribosyl-transferase (EC 2.4.2.10), encoded by contig_5_87000_86371.
- H+ + Orotidylic acid → CO2 + UMP in the cytosol. orotidine-5'-phosphate carboxy-lyase (UMP-forming) (EC 4.1.1.23), encoded by contig_5_87696_87016.
- PRPP + 5-FU → PPi + 5-Fluorouridine monophosphate in the cytosol. 5-fluorouridine monophosphate:diphosphate phospho-alpha-D-ribosyl-transferase (EC 2.4.2.10), encoded by contig_5_87000_86371.

Genes: contig_5_85193_81993, contig_5_92579_89373, contig_5_86265_85210, contig_5_93654_92584, contig_58_94568_96121, contig_11_145840_144155, contig_5_87696_87016, contig_5_95859_95005, contig_5_87000_86371, contig_5_94943_93663, contig_5_88619_87720